Lysine metabolism in an organism or community that the file does not name
Subsystem of SRR9220085.asm1 (Gibbons-Lab/2021_microbiome_course_data), a genome-scale metabolic model of an organism or community that the file does not name. It holds 5 reactions and 3 genes.
The model file names no subsystems; reactions are grouped by the subsystem or pathway that their identifiers have in BiGG, VMH, KEGG or MetaCyc, so a group may be only a fragment of its pathway.

1. L-aminoadipate-semialdehyde dehydrogenase (NADH), EC 1.2.1.31
   L 2 Aminoadipate 6 semialdehyde + H2O + NAD+ → L 2 Aminoadipate + 2 H+ + NADH  (cytosol)

2. 2 aminoadipate transaminase, EC 2.6.1.39
   2 Oxoadipate + L-Glutamate ⇌ L 2 Aminoadipate + 2-Oxoglutarate  (cytosol)
   Genes: k141_11_411 or k141_20_259

3. Glutaryl-CoA synthetase, EC 6.2.1.6
   ATP + CoA + Glutarate → ADP + Glutaryl-CoA mitochondria + Phosphate  (cytosol)
   Genes: k141_11_442

4. Glutaryl CoAdihydrolipoamide S succinyltransferase, EC 2.3.1.61
   S-Glutaryldihydrolipoamide + CoA ⇌ Dihydrolipoamide + Glutaryl-CoA mitochondria  (cytosol)

5. 2 Oxoadipatelipoamde 2 oxidoreductase decarboxylating and acceptor succinylating, EC 1.2.4.2
   2 Oxoadipate + H+ + Lipoamide → S-Glutaryldihydrolipoamide + CO2  (cytosol)

Genes: k141_11_411, k141_20_259, k141_11_442